# Metabolic pathways - Janthinobacterium aestuarii (part 1 of 5)
KEGG pathway jae01100
Organism: Janthinobacterium aestuarii (Prokaryotes > Bacteria > Betaproteobacteria > Janthinobacterium)
The steps and any description are KEGG's general ones. This genome's genes are matched to them by orthology.
Only part of this genome's gene assignments is listed here.
Class: Pathway map

## Fatty acid biosynthesis, elongation (module M00083, complete in this genome)
(1) Acetyl-[acyl-carrier protein] + Malonyl-[acyl-carrier protein] <=> Acetoacetyl-[acp]. Reaction R04355.
(2) Acetoacetyl-[acp] <=> (3R)-3-Hydroxybutanoyl-[acyl-carrier protein]. (3R)-3-Hydroxybutanoyl-[acyl-carrier protein] + NADP+ <=> Acetoacetyl-[acp] + NADPH + H+ (R04533, EC 1.1.1.100). Catalysed by 3-oxoacyl-[acyl-carrier protein] reductase: fabG (OPV09_22205).
(3) (3R)-3-Hydroxybutanoyl-[acyl-carrier protein] <=> But-2-enoyl-[acyl-carrier protein]. (3R)-3-Hydroxybutanoyl-[acyl-carrier protein] <=> But-2-enoyl-[acyl-carrier protein] + H2O (R04428, EC 4.2.1.59). Catalysed by 3-hydroxyacyl-[acyl-carrier-protein] dehydratase: fabZ (OPV09_13320).
(4) But-2-enoyl-[acyl-carrier protein] <=> Butyryl-[acp]. Butyryl-[acp] + NAD+ <=> But-2-enoyl-[acyl-carrier protein] + NADH + H+ (R04429, EC 1.3.1.9). Catalysed by enoyl-[acyl-carrier protein] reductase I: fabI (OPV09_20380), fabI (OPV09_26165). Alternatively: Butyryl-[acp] + NADP+ <=> But-2-enoyl-[acyl-carrier protein] + NADPH + H+ (R04430, EC 1.3.1.10). Catalysed by enoyl-[acyl-carrier protein] reductase I: fabI.
(5) Butyryl-[acp] + Malonyl-[acyl-carrier protein] <=> 3-Oxohexanoyl-[acp]. Reaction R04952.
(6) 3-Oxohexanoyl-[acp] <=> (3R)-3-Hydroxyhexanoyl-[acyl-carrier protein]. (3R)-3-Hydroxyhexanoyl-[acyl-carrier protein] + NADP+ <=> 3-Oxohexanoyl-[acp] + NADPH + H+ (R04953, EC 1.1.1.100). Catalysed by 3-oxoacyl-[acyl-carrier protein] reductase: fabG.
(7) (3R)-3-Hydroxyhexanoyl-[acyl-carrier protein] <=> trans-Hex-2-enoyl-[acp]. (3R)-3-Hydroxyhexanoyl-[acyl-carrier protein] <=> trans-Hex-2-enoyl-[acp] + H2O (R04954, EC 4.2.1.59). Catalysed by 3-hydroxyacyl-[acyl-carrier-protein] dehydratase: fabZ.
(8) trans-Hex-2-enoyl-[acp] <=> Hexanoyl-[acp]. Hexanoyl-[acp] + NAD+ <=> trans-Hex-2-enoyl-[acp] + NADH + H+ (R04955, EC 1.3.1.9). Catalysed by enoyl-[acyl-carrier protein] reductase I: fabI. Alternatively: Hexanoyl-[acp] + NADP+ <=> trans-Hex-2-enoyl-[acp] + NADPH + H+ (R04956, EC 1.3.1.10). Catalysed by enoyl-[acyl-carrier protein] reductase I: fabI.
(9) Hexanoyl-[acp] + Malonyl-[acyl-carrier protein] <=> 3-Oxooctanoyl-[acp]. Reaction R04957.
(10) 3-Oxooctanoyl-[acp] <=> (3R)-3-Hydroxyoctanoyl-[acyl-carrier protein]. (3R)-3-Hydroxyoctanoyl-[acyl-carrier protein] + NADP+ <=> 3-Oxooctanoyl-[acp] + NADPH + H+ (R04536, EC 1.1.1.100). Catalysed by 3-oxoacyl-[acyl-carrier protein] reductase: fabG.
(11) (3R)-3-Hydroxyoctanoyl-[acyl-carrier protein] <=> trans-Oct-2-enoyl-[acp]. (3R)-3-Hydroxyoctanoyl-[acyl-carrier protein] <=> trans-Oct-2-enoyl-[acp] + H2O (R04537, EC 4.2.1.59). Catalysed by 3-hydroxyacyl-[acyl-carrier-protein] dehydratase: fabZ.
(12) trans-Oct-2-enoyl-[acp] <=> Octanoyl-[acp]. Octanoyl-[acp] + NAD+ <=> trans-Oct-2-enoyl-[acp] + NADH + H+ (R04958, EC 1.3.1.9). Catalysed by enoyl-[acyl-carrier protein] reductase I: fabI. Alternatively: Octanoyl-[acp] + NADP+ <=> trans-Oct-2-enoyl-[acp] + NADPH + H+ (R04959, EC 1.3.1.10). Catalysed by enoyl-[acyl-carrier protein] reductase I: fabI.
(13) Octanoyl-[acp] + Malonyl-[acyl-carrier protein] <=> 3-Oxodecanoyl-[acp]. Reaction R04960.
(14) 3-Oxodecanoyl-[acp] <=> (3R)-3-Hydroxydecanoyl-[acyl-carrier protein]. (3R)-3-Hydroxydecanoyl-[acyl-carrier protein] + NADP+ <=> 3-Oxodecanoyl-[acp] + NADPH (R04534, EC 1.1.1.100). Catalysed by 3-oxoacyl-[acyl-carrier protein] reductase: fabG.
(15) (3R)-3-Hydroxydecanoyl-[acyl-carrier protein] <=> trans-Dec-2-enoyl-[acp]. (3R)-3-Hydroxydecanoyl-[acyl-carrier protein] <=> trans-Dec-2-enoyl-[acp] + H2O (R04535, EC 4.2.1.59). Catalysed by 3-hydroxyacyl-[acyl-carrier-protein] dehydratase: fabZ.
(16) trans-Dec-2-enoyl-[acp] <=> Decanoyl-[acp]. Decanoyl-[acp] + NAD+ <=> trans-Dec-2-enoyl-[acp] + NADH + H+ (R04961, EC 1.3.1.9). Catalysed by enoyl-[acyl-carrier protein] reductase I: fabI. Alternatively: Decanoyl-[acp] + NADP+ <=> trans-Dec-2-enoyl-[acp] + NADPH + H+ (R04962, EC 1.3.1.10). Catalysed by enoyl-[acyl-carrier protein] reductase I: fabI.
(17) Decanoyl-[acp] + Malonyl-[acyl-carrier protein] <=> 3-Oxododecanoyl-[acp]. Reaction R04963.
(18) 3-Oxododecanoyl-[acp] <=> (3R)-3-Hydroxydodecanoyl-[acyl-carrier protein]. (3R)-3-Hydroxydodecanoyl-[acyl-carrier protein] + NADP+ <=> 3-Oxododecanoyl-[acp] + NADPH + H+ (R04964, EC 1.1.1.100). Catalysed by 3-oxoacyl-[acyl-carrier protein] reductase: fabG.
(19) (3R)-3-Hydroxydodecanoyl-[acyl-carrier protein] <=> trans-Dodec-2-enoyl-[acp]. (3R)-3-Hydroxydodecanoyl-[acyl-carrier protein] <=> trans-Dodec-2-enoyl-[acp] + H2O (R04965, EC 4.2.1.59). Catalysed by 3-hydroxyacyl-[acyl-carrier-protein] dehydratase: fabZ.
(20) trans-Dodec-2-enoyl-[acp] <=> Dodecanoyl-[acyl-carrier protein]. Dodecanoyl-[acyl-carrier protein] + NAD+ <=> trans-Dodec-2-enoyl-[acp] + NADH + H+ (R04724, EC 1.3.1.9). Catalysed by enoyl-[acyl-carrier protein] reductase I: fabI. Alternatively: Dodecanoyl-[acyl-carrier protein] + NADP+ <=> trans-Dodec-2-enoyl-[acp] + NADPH + H+ (R04725, EC 1.3.1.10). Catalysed by enoyl-[acyl-carrier protein] reductase I: fabI.
(21) Dodecanoyl-[acyl-carrier protein] + Malonyl-[acyl-carrier protein] <=> 3-Oxotetradecanoyl-[acp]. Reaction R04726.
(22) 3-Oxotetradecanoyl-[acp] <=> (3R)-3-Hydroxytetradecanoyl-[acyl-carrier protein]. (3R)-3-Hydroxytetradecanoyl-[acyl-carrier protein] + NADP+ <=> 3-Oxotetradecanoyl-[acp] + NADPH + H+ (R04566, EC 1.1.1.100). Catalysed by 3-oxoacyl-[acyl-carrier protein] reductase: fabG.
(23) (3R)-3-Hydroxytetradecanoyl-[acyl-carrier protein] <=> trans-Tetradec-2-enoyl-[acp]. (3R)-3-Hydroxytetradecanoyl-[acyl-carrier protein] <=> trans-Tetradec-2-enoyl-[acp] + H2O (R04568, EC 4.2.1.59). Catalysed by 3-hydroxyacyl-[acyl-carrier-protein] dehydratase: fabZ.
(24) trans-Tetradec-2-enoyl-[acp] <=> Tetradecanoyl-[acp]. Tetradecanoyl-[acp] + NAD+ <=> trans-Tetradec-2-enoyl-[acp] + NADH + H+ (R04966, EC 1.3.1.9). Catalysed by enoyl-[acyl-carrier protein] reductase I: fabI. Alternatively: Tetradecanoyl-[acp] + NADP+ <=> trans-Tetradec-2-enoyl-[acp] + NADPH + H+ (R04967, EC 1.3.1.10). Catalysed by enoyl-[acyl-carrier protein] reductase I: fabI.
(25) Tetradecanoyl-[acp] + Malonyl-[acyl-carrier protein] <=> 3-Oxohexadecanoyl-[acp]. Reaction R04968.
(26) 3-Oxohexadecanoyl-[acp] <=> (3R)-3-Hydroxypalmitoyl-[acyl-carrier protein]. (3R)-3-Hydroxypalmitoyl-[acyl-carrier protein] + NADP+ <=> 3-Oxohexadecanoyl-[acp] + NADPH + H+ (R04543, EC 1.1.1.100). Catalysed by 3-oxoacyl-[acyl-carrier protein] reductase: fabG.
(27) (3R)-3-Hydroxypalmitoyl-[acyl-carrier protein] <=> trans-Hexadec-2-enoyl-[acp]. (3R)-3-Hydroxypalmitoyl-[acyl-carrier protein] <=> trans-Hexadec-2-enoyl-[acp] + H2O (R04544, EC 4.2.1.59). Catalysed by 3-hydroxyacyl-[acyl-carrier-protein] dehydratase: fabZ.
(28) trans-Hexadec-2-enoyl-[acp] <=> Hexadecanoyl-[acp]. Hexadecanoyl-[acp] + NAD+ <=> trans-Hexadec-2-enoyl-[acp] + NADH + H+ (R04969, EC 1.3.1.9). Catalysed by enoyl-[acyl-carrier protein] reductase I: fabI. Alternatively: Hexadecanoyl-[acp] + NADP+ <=> trans-Hexadec-2-enoyl-[acp] + NADPH + H+ (R04970, EC 1.3.1.10). Catalysed by enoyl-[acyl-carrier protein] reductase I: fabI.

## Valine/isoleucine biosynthesis, pyruvate => valine / 2-oxobutanoate => isoleucine (module M00019, complete in this genome)
(1) Pyruvate <=> (S)-2-Acetolactate. (S)-2-Acetolactate + CO2 <=> 2 Pyruvate (R00226, EC 2.2.1.6). Catalysed by acetolactate synthase I/III small subunit: ilvN (OPV09_21210).
(2) (S)-2-Acetolactate <=> 3-Hydroxy-3-methyl-2-oxobutanoic acid (R05071, EC 1.1.1.86). Catalysed by ketol-acid reductoisomerase: ilvC (OPV09_21205).
(3) 3-Hydroxy-3-methyl-2-oxobutanoic acid => (R)-2,3-Dihydroxy-3-methylbutanoate. (R)-2,3-Dihydroxy-3-methylbutanoate + NADP+ <=> 3-Hydroxy-3-methyl-2-oxobutanoic acid + NADPH + H+ (R04440, EC 1.1.1.86). Catalysed by ketol-acid reductoisomerase: ilvC.
* Alternative to steps 2-3: (S)-2-Acetolactate => (R)-2,3-Dihydroxy-3-methylbutanoate. (R)-2,3-Dihydroxy-3-methylbutanoate + NADP+ <=> (S)-2-Acetolactate + NADPH + H+ (R04439, EC 1.1.1.86). Catalysed by ketol-acid reductoisomerase: ilvC.
(4) (R)-2,3-Dihydroxy-3-methylbutanoate <=> 3-Methyl-2-oxobutanoic acid. (R)-2,3-Dihydroxy-3-methylbutanoate <=> 3-Methyl-2-oxobutanoic acid + H2O (R04441, EC 4.2.1.9). Catalysed by dihydroxy-acid dehydratase: ilvD (OPV09_24270).
(5) 3-Methyl-2-oxobutanoic acid <=> L-Valine. Reaction R01214.
(6) New starting compound: 2-Oxobutanoate <=> (S)-2-Aceto-2-hydroxybutanoate. Pyruvate + 2-Oxobutanoate <=> (S)-2-Aceto-2-hydroxybutanoate + CO2 (R08648, EC 2.2.1.6). Catalysed by acetolactate synthase I/III small subunit: ilvN.
(7) (S)-2-Aceto-2-hydroxybutanoate <=> (R)-3-Hydroxy-3-methyl-2-oxopentanoate (R05069, EC 1.1.1.86). Catalysed by ketol-acid reductoisomerase: ilvC.
(8) (R)-3-Hydroxy-3-methyl-2-oxopentanoate => (R)-2,3-Dihydroxy-3-methylpentanoate. (R)-2,3-Dihydroxy-3-methylpentanoate + NADP+ <=> (R)-3-Hydroxy-3-methyl-2-oxopentanoate + NADPH + H+ (R05068, EC 1.1.1.86). Catalysed by ketol-acid reductoisomerase: ilvC.
(9) (R)-2,3-Dihydroxy-3-methylpentanoate <=> (S)-3-Methyl-2-oxopentanoic acid. (R)-2,3-Dihydroxy-3-methylpentanoate <=> (S)-3-Methyl-2-oxopentanoic acid + H2O (R05070, EC 4.2.1.9). Catalysed by dihydroxy-acid dehydratase: ilvD.
(10) (S)-3-Methyl-2-oxopentanoic acid <=> L-Isoleucine. Reaction R02199.

## De novo purine biosynthesis, PRPP + glutamine => IMP (module M00048, complete in this genome)
(1) 5-Phospho-alpha-D-ribose 1-diphosphate + L-Glutamine <=> 5-Phosphoribosylamine. 5-Phosphoribosylamine + Diphosphate + L-Glutamate <=> L-Glutamine + 5-Phospho-alpha-D-ribose 1-diphosphate + H2O (R01072, EC 2.4.2.14). Catalysed by amidophosphoribosyltransferase: purF (OPV09_22500).
(2) 5-Phosphoribosylamine <=> 5'-Phosphoribosylglycinamide. ATP + 5-Phosphoribosylamine + Glycine <=> ADP + Orthophosphate + 5'-Phosphoribosylglycinamide (R04144, EC 6.3.4.13). Catalysed by phosphoribosylamine---glycine ligase: purD (OPV09_24780).
(3) 5'-Phosphoribosylglycinamide <=> 5'-Phosphoribosyl-N-formylglycinamide. 10-Formyltetrahydrofolate + 5'-Phosphoribosylglycinamide <=> Tetrahydrofolate + 5'-Phosphoribosyl-N-formylglycinamide (R04325, EC 2.1.2.2). Catalysed by phosphoribosylglycinamide formyltransferase 1: purN (OPV09_24095).
(4) 5'-Phosphoribosyl-N-formylglycinamide <=> 2-(Formamido)-N1-(5'-phosphoribosyl)acetamidine. ATP + 5'-Phosphoribosyl-N-formylglycinamide + L-Glutamine + H2O <=> ADP + Orthophosphate + 2-(Formamido)-N1-(5'-phosphoribosyl)acetamidine + L-Glutamate (R04463, EC 6.3.5.3). Catalysed by phosphoribosylformylglycinamidine synthase: purL (OPV09_14850).
(5) 2-(Formamido)-N1-(5'-phosphoribosyl)acetamidine <=> Aminoimidazole ribotide. ATP + 2-(Formamido)-N1-(5'-phosphoribosyl)acetamidine <=> ADP + Orthophosphate + Aminoimidazole ribotide (R04208, EC 6.3.3.1). Catalysed by phosphoribosylformylglycinamidine cyclo-ligase: purM (OPV09_26980).
(6) Aminoimidazole ribotide <=> 5-Carboxyamino-1-(5-phospho-D-ribosyl)imidazole. Reaction R07404.
(7) 5-Carboxyamino-1-(5-phospho-D-ribosyl)imidazole <=> 1-(5-Phospho-D-ribosyl)-5-amino-4-imidazolecarboxylate (R07405, EC 5.4.99.18). Catalysed by 5-(carboxyamino)imidazole ribonucleotide mutase: purE (OPV09_26825).
(8) 1-(5-Phospho-D-ribosyl)-5-amino-4-imidazolecarboxylate <=> 1-(5'-Phosphoribosyl)-5-amino-4-(N-succinocarboxamide)-imidazole. Reaction R04591.
(9) 1-(5'-Phosphoribosyl)-5-amino-4-(N-succinocarboxamide)-imidazole <=> 1-(5'-Phosphoribosyl)-5-amino-4-imidazolecarboxamide. 1-(5'-Phosphoribosyl)-5-amino-4-(N-succinocarboxamide)-imidazole <=> Fumarate + 1-(5'-Phosphoribosyl)-5-amino-4-imidazolecarboxamide (R04559, EC 4.3.2.2). Catalysed by adenylosuccinate lyase: purB (OPV09_27880).
(10) 1-(5'-Phosphoribosyl)-5-amino-4-imidazolecarboxamide <=> 1-(5'-Phosphoribosyl)-5-formamido-4-imidazolecarboxamide. 10-Formyltetrahydrofolate + 1-(5'-Phosphoribosyl)-5-amino-4-imidazolecarboxamide <=> Tetrahydrofolate + 1-(5'-Phosphoribosyl)-5-formamido-4-imidazolecarboxamide (R04560, EC 2.1.2.3). Catalysed by phosphoribosylaminoimidazolecarboxamide formyltransferase / IMP cyclohydrolase: purH (OPV09_05285).
(11) 1-(5'-Phosphoribosyl)-5-formamido-4-imidazolecarboxamide <=> IMP. IMP + H2O <=> 1-(5'-Phosphoribosyl)-5-formamido-4-imidazolecarboxamide (R01127, EC 3.5.4.10). Catalysed by phosphoribosylaminoimidazolecarboxamide formyltransferase / IMP cyclohydrolase: purH.

## Glycolysis (Embden-Meyerhof pathway), glucose => pyruvate (module M00001, complete in this genome)
(1) alpha-D-Glucose <=> alpha-D-Glucose 6-phosphate. ATP + alpha-D-Glucose <=> ADP + alpha-D-Glucose 6-phosphate (R01786, EC 2.7.1.2). Catalysed by glucokinase: OPV09_06920.
(2) alpha-D-Glucose 6-phosphate <=> D-Fructose 6-phosphate (R13199, EC 5.3.1.9). Catalysed by glucose-6-phosphate isomerase: pgi (OPV09_23260).
(3) D-Fructose 6-phosphate <=> D-Fructose 1,6-bisphosphate. Reaction R00756 or R05805.
(4) D-Fructose 1,6-bisphosphate <=> Glycerone phosphate + D-Glyceraldehyde 3-phosphate (R01068, EC 4.1.2.13). Catalysed by fructose-bisphosphate aldolase, class II: fba (OPV09_26835).
(5) Glycerone phosphate <=> D-Glyceraldehyde 3-phosphate. D-Glyceraldehyde 3-phosphate <=> Glycerone phosphate (R01015, EC 5.3.1.1). Catalysed by triosephosphate isomerase (TIM): tpiA (OPV09_21120).
(6) D-Glyceraldehyde 3-phosphate <=> 3-Phospho-D-glyceroyl phosphate. D-Glyceraldehyde 3-phosphate + Orthophosphate + NAD+ <=> 3-Phospho-D-glyceroyl phosphate + NADH + H+ (R01061, EC 1.2.1.12). Catalysed by glyceraldehyde 3-phosphate dehydrogenase (phosphorylating): gap (OPV09_06835), gap (OPV09_16925).
(7) 3-Phospho-D-glyceroyl phosphate <=> 3-Phospho-D-glycerate. ATP + 3-Phospho-D-glycerate <=> ADP + 3-Phospho-D-glyceroyl phosphate (R01512, EC 2.7.2.3). Catalysed by phosphoglycerate kinase: OPV09_26845.
(8) 3-Phospho-D-glycerate <=> 2-Phospho-D-glycerate. 2-Phospho-D-glycerate <=> 3-Phospho-D-glycerate (R01518, EC 5.4.2.11). Catalysed by 2,3-bisphosphoglycerate-dependent phosphoglycerate mutase: gpmA (OPV09_02835).
(9) 2-Phospho-D-glycerate <=> Phosphoenolpyruvate. 2-Phospho-D-glycerate <=> Phosphoenolpyruvate + H2O (R00658, EC 4.2.1.11). Catalysed by enolase 1/2/3: eno (OPV09_22930).
(10) Phosphoenolpyruvate <=> Pyruvate. ATP + Pyruvate <=> ADP + Phosphoenolpyruvate (R00200, EC 2.7.1.40). Catalysed by pyruvate kinase: pyk (OPV09_16920), pyk (OPV09_26840).

## Cobalamin biosynthesis, cobyrinate a,c-diamide => cobalamin (module M00122, complete in this genome)
(1) Cob(II)yrinate a,c diamide <=> Adenosyl cobyrinate a,c diamide. 2 ATP + 2 Cob(II)yrinate a,c diamide + [Reduced NADPH---hemoprotein reductase] <=> 2 Triphosphate + 2 Adenosyl cobyrinate a,c diamide + [Oxidized NADPH---hemoprotein reductase] (R12184, EC 2.5.1.17). Catalysed by cob(I)alamin adenosyltransferase: cobO (OPV09_06145).
(2) Adenosyl cobyrinate a,c diamide <=> Adenosyl cobyrinate hexaamide. Reaction R05225.
(3) Adenosyl cobyrinate hexaamide <=> Adenosyl cobinamide. ATP + Adenosyl cobyrinate hexaamide + (R)-1-Aminopropan-2-ol <=> ADP + Orthophosphate + Adenosyl cobinamide (R07302, EC 6.3.1.10). Catalysed by cobalamin biosynthesis protein CobC: cobD (OPV09_06130).
(4) Adenosyl cobinamide <=> Adenosyl cobinamide phosphate. Adenosyl cobinamide + ATP <=> Adenosyl cobinamide phosphate + ADP (R05221, EC 2.7.1.156). Catalysed by adenosylcobinamide kinase / adenosylcobinamide-phosphate guanylyltransferase: cobU (OPV09_06140). Alternatively: Adenosyl cobinamide + GTP <=> Adenosyl cobinamide phosphate + GDP (R06558, EC 2.7.1.156). Catalysed by adenosylcobinamide kinase / adenosylcobinamide-phosphate guanylyltransferase: cobU.
* Alternative to steps 3-4: Adenosyl cobyrinate hexaamide <=> Adenosyl cobinamide phosphate. Adenosyl cobyrinate hexaamide + D-1-Aminopropan-2-ol O-phosphate + ATP <=> Adenosyl cobinamide phosphate + ADP + Orthophosphate (R06529, EC 6.3.1.10). Catalysed by cobalamin biosynthesis protein CobC: cobD.
(5) Adenosyl cobinamide phosphate <=> Adenosine-GDP-cobinamide. Adenosyl cobinamide phosphate + GTP <=> Adenosine-GDP-cobinamide + Diphosphate (R05222, EC 2.7.7.62). Catalysed by adenosylcobinamide kinase / adenosylcobinamide-phosphate guanylyltransferase: cobU.
(6) New starting compound: Dimethylbenzimidazole <=> N1-(5-Phospho-alpha-D-ribosyl)-5,6-dimethylbenzimidazole. Nicotinate D-ribonucleotide + Dimethylbenzimidazole <=> Nicotinate + N1-(5-Phospho-alpha-D-ribosyl)-5,6-dimethylbenzimidazole + H+ (R04148, EC 2.4.2.21). Catalysed by nicotinate-nucleotide--dimethylbenzimidazole phosphoribosyltransferase: cobT (OPV09_06175).
(7) N1-(5-Phospho-alpha-D-ribosyl)-5,6-dimethylbenzimidazole <=> alpha-Ribazole. N1-(5-Phospho-alpha-D-ribosyl)-5,6-dimethylbenzimidazole + H2O <=> alpha-Ribazole + Orthophosphate (R04594, EC 3.1.3.73). Catalysed by alpha-ribazole phosphatase: OPV09_06165.
(8) Adenosine-GDP-cobinamide + alpha-Ribazole <=> Cobamide coenzyme. Cobamide coenzyme + GMP <=> Adenosine-GDP-cobinamide + alpha-Ribazole (R05223, EC 2.7.8.26). Catalysed by adenosylcobinamide-GDP ribazoletransferase: OPV09_06170.

## Heme biosynthesis, plants and bacteria, glutamate => heme (module M00121, complete in this genome)
(1) L-Glutamate <=> L-Glutamyl-tRNA(Glu). tRNA(Glu) + L-Glutamate + ATP <=> L-Glutamyl-tRNA(Glu) + Diphosphate + AMP (R05578, EC 6.1.1.17). Catalysed by glutamyl-tRNA synthetase: gltX (OPV09_10825).
(2) L-Glutamyl-tRNA(Glu) <=> (S)-4-Amino-5-oxopentanoate. L-Glutamyl-tRNA(Glu) + NADPH + H+ <=> (S)-4-Amino-5-oxopentanoate + tRNA(Glu) + NADP+ (R04109, EC 1.2.1.70). Catalysed by glutamyl-tRNA reductase: hemA (OPV09_02090).
(3) (S)-4-Amino-5-oxopentanoate <=> 5-Aminolevulinate. 5-Aminolevulinate <=> (S)-4-Amino-5-oxopentanoate (R02272, EC 5.4.3.8). Catalysed by glutamate-1-semialdehyde 2,1-aminomutase: hemL (OPV09_25710).
(4) 5-Aminolevulinate <=> Porphobilinogen. 2 5-Aminolevulinate <=> Porphobilinogen + 2 H2O (R00036, EC 4.2.1.24). Catalysed by porphobilinogen synthase: hemB (OPV09_16845).
(5) Porphobilinogen <=> Hydroxymethylbilane. 4 Porphobilinogen + H2O <=> Hydroxymethylbilane + 4 Ammonia (R00084, EC 2.5.1.61). Catalysed by hydroxymethylbilane synthase: hemC (OPV09_10225).
(6) Hydroxymethylbilane <=> Uroporphyrinogen III. Reaction R03165.
(7) Uroporphyrinogen III <=> Coproporphyrinogen III. Uroporphyrinogen III <=> Coproporphyrinogen III + 4 CO2 (R03197, EC 4.1.1.37). Catalysed by uroporphyrinogen decarboxylase: hemE (OPV09_00455).
(8) Coproporphyrinogen III <=> Protoporphyrinogen IX. Coproporphyrinogen III + Oxygen <=> Protoporphyrinogen IX + 2 CO2 + 2 H2O (R03220, EC 1.3.3.3). Catalysed by coproporphyrinogen III oxidase: hemF (OPV09_24795).
(9) Protoporphyrinogen IX <=> Protoporphyrin. Reaction R03222 or R09489 or R12605.
(10) Protoporphyrin <=> Heme. Protoporphyrin + Fe2+ <=> Heme + 2 H+ (R00310, EC 4.98.1.1). Catalysed by protoporphyrin/coproporphyrin ferrochelatase: hemH (OPV09_27140).

## PreQ1 biosynthesis, GTP => 7-Aminomethyl-7-deazaguanine (module M00988, complete in this genome)
(1) GTP <=> Formamidopyrimidine nucleoside triphosphate. GTP + H2O <=> Formamidopyrimidine nucleoside triphosphate (R00428, EC 3.5.4.16). Catalysed by GTP cyclohydrolase IA: folE (OPV09_00145); GTP cyclohydrolase IB: folE2 (OPV09_17180).
(2) Formamidopyrimidine nucleoside triphosphate <=> 2,5-Diaminopyrimidine nucleoside triphosphate. Formamidopyrimidine nucleoside triphosphate + H2O <=> 2,5-Diaminopyrimidine nucleoside triphosphate + Formate (R05046, EC 3.5.4.16). Catalysed by GTP cyclohydrolase IA: folE; GTP cyclohydrolase IB: folE2.
(3) 2,5-Diaminopyrimidine nucleoside triphosphate <=> 2,5-Diamino-6-(5'-triphosphoryl-3',4'-trihydroxy-2'-oxopentyl)-amino-4-oxopyrimidine (R05048, EC 3.5.4.16). Catalysed by GTP cyclohydrolase IA: folE; GTP cyclohydrolase IB: folE2.
(4) 2,5-Diamino-6-(5'-triphosphoryl-3',4'-trihydroxy-2'-oxopentyl)-amino-4-oxopyrimidine <=> 7,8-Dihydroneopterin 3'-triphosphate. 7,8-Dihydroneopterin 3'-triphosphate + H2O <=> 2,5-Diamino-6-(5'-triphosphoryl-3',4'-trihydroxy-2'-oxopentyl)-amino-4-oxopyrimidine (R04639, EC 3.5.4.16). Catalysed by GTP cyclohydrolase IA: folE; GTP cyclohydrolase IB: folE2.
(5) 7,8-Dihydroneopterin 3'-triphosphate <=> 6-Carboxy-5,6,7,8-tetrahydropterin. 7,8-Dihydroneopterin 3'-triphosphate + H2O <=> 6-Carboxy-5,6,7,8-tetrahydropterin + Acetaldehyde + Triphosphate (R09959, EC 4.1.2.50). Catalysed by 6-pyruvoyltetrahydropterin/6-carboxytetrahydropterin synthase: queD (OPV09_16460).
(6) 6-Carboxy-5,6,7,8-tetrahydropterin <=> 7-Carboxy-7-carbaguanine. 6-Carboxy-5,6,7,8-tetrahydropterin <=> 7-Carboxy-7-carbaguanine + Ammonia (R10002, EC 4.3.99.3). Catalysed by 7-carboxy-7-deazaguanine synthase: queE (OPV09_16465).
(7) 7-Carboxy-7-carbaguanine <=> 7-Cyano-7-carbaguanine. 2 ATP + Ammonia + 7-Carboxy-7-carbaguanine <=> 2 AMP + 2 Diphosphate + 7-Cyano-7-carbaguanine (R09978, EC 6.3.4.20). Catalysed by 7-cyano-7-deazaguanine synthase: queC (OPV09_04355).
(8) 7-Cyano-7-carbaguanine <=> 7-Aminomethyl-7-carbaguanine. 7-Aminomethyl-7-carbaguanine + 2 NADP+ <=> 7-Cyano-7-carbaguanine + 2 NADPH + 2 H+ (R07605, EC 1.7.1.13). Catalysed by 7-cyano-7-deazaguanine reductase: queF (OPV09_03920).

## Methylcitrate cycle (module M00982, complete in this genome)
(1) Oxaloacetate + Propanoyl-CoA <=> 2-Methylcitrate. 2-Methylcitrate + CoA <=> Propanoyl-CoA + Oxaloacetate + H2O (R00931, EC 2.3.3.5). Catalysed by 2-methylcitrate synthase: prpC (OPV09_19070).
(2) 2-Methylcitrate <=> 2-Methyl-trans-aconitate. 2-Methylcitrate <=> 2-Methyl-trans-aconitate + H2O (R11263, EC 4.2.1.117). Catalysed by 2-methylcitrate dehydratase (2-methyl-trans-aconitate forming): acnD (OPV09_19065).
(3) 2-Methyl-trans-aconitate <=> (Z)-But-2-ene-1,2,3-tricarboxylate (R11264, EC 5.3.3.-). Catalysed by 2-methylaconitate isomerase: prpF (OPV09_19060).
(4) (Z)-But-2-ene-1,2,3-tricarboxylate <=> (2S,3R)-3-Hydroxybutane-1,2,3-tricarboxylate. (2S,3R)-3-Hydroxybutane-1,2,3-tricarboxylate <=> (Z)-But-2-ene-1,2,3-tricarboxylate + H2O (R04425, EC 4.2.1.99). Catalysed by aconitate hydratase A / 2-methylisocitrate dehydratase: acnA (OPV09_21895).
(5) (2S,3R)-3-Hydroxybutane-1,2,3-tricarboxylate <=> Succinate. (2S,3R)-3-Hydroxybutane-1,2,3-tricarboxylate <=> Pyruvate + Succinate (R00409, EC 4.1.3.30). Catalysed by methylisocitrate lyase: prpB (OPV09_19075).
(6) Succinate <=> Fumarate. Quinone + Succinate <=> Hydroquinone + Fumarate (R02164, EC 1.3.5.1). Catalysed by succinate dehydrogenase flavoprotein subunit: sdhA (OPV09_21860); succinate dehydrogenase iron-sulfur subunit: OPV09_21855; succinate dehydrogenase cytochrome b subunit: sdhC (OPV09_21870); succinate dehydrogenase membrane anchor subunit: sdhD (OPV09_21865).
(7) Fumarate <=> (S)-Malate. (S)-Malate <=> Fumarate + H2O (R01082, EC 4.2.1.2). Catalysed by fumarate hydratase, class II: fumC (OPV09_07660).
(8) (S)-Malate <=> Oxaloacetate. (S)-Malate + Quinone <=> Oxaloacetate + Hydroquinone (R00361, EC 1.1.5.4). Catalysed by malate dehydrogenase (quinone): mqo (OPV09_25935).

## Shikimate pathway, phosphoenolpyruvate + erythrose-4P => chorismate (module M00022, complete in this genome)
(1) Phosphoenolpyruvate + D-Erythrose 4-phosphate <=> 2-Dehydro-3-deoxy-D-arabino-heptonate 7-phosphate. Phosphoenolpyruvate + D-Erythrose 4-phosphate + H2O <=> 2-Dehydro-3-deoxy-D-arabino-heptonate 7-phosphate + Orthophosphate (R01826, EC 2.5.1.54). Catalysed by 3-deoxy-7-phosphoheptulonate synthase: aroG (OPV09_06875).
(2) 2-Dehydro-3-deoxy-D-arabino-heptonate 7-phosphate <=> 3-Dehydroquinate. 2-Dehydro-3-deoxy-D-arabino-heptonate 7-phosphate <=> 3-Dehydroquinate + Orthophosphate (R03083, EC 4.2.3.4). Catalysed by shikimate kinase / 3-dehydroquinate synthase: aroKB (OPV09_03685).
(3) 3-Dehydroquinate <=> 3-Dehydroshikimate. 3-Dehydroquinate <=> 3-Dehydroshikimate + H2O (R03084, EC 4.2.1.10). Catalysed by 3-dehydroquinate dehydratase II: aroQ (OPV09_25770).
(4) 3-Dehydroshikimate <=> Shikimate. Shikimate + NADP+ <=> 3-Dehydroshikimate + NADPH + H+ (R02413, EC 1.1.1.25). Catalysed by shikimate dehydrogenase: aroE (OPV09_25730).
(5) Shikimate <=> Shikimate 3-phosphate. ATP + Shikimate <=> ADP + Shikimate 3-phosphate (R02412, EC 2.7.1.71). Catalysed by shikimate kinase / 3-dehydroquinate synthase: aroKB.
(6) Shikimate 3-phosphate <=> 5-O-(1-Carboxyvinyl)-3-phosphoshikimate. Phosphoenolpyruvate + Shikimate 3-phosphate <=> Orthophosphate + 5-O-(1-Carboxyvinyl)-3-phosphoshikimate (R03460, EC 2.5.1.19). Catalysed by 3-phosphoshikimate 1-carboxyvinyltransferase: aroA (OPV09_08015).
(7) 5-O-(1-Carboxyvinyl)-3-phosphoshikimate <=> Chorismate. 5-O-(1-Carboxyvinyl)-3-phosphoshikimate <=> Chorismate + Orthophosphate (R01714, EC 4.2.3.5). Catalysed by chorismate synthase: aroC (OPV09_17845).

## Histidine biosynthesis, PRPP => histidine (module M00026, complete in this genome)
(1) 5-Phospho-alpha-D-ribose 1-diphosphate <=> 1-(5-Phospho-D-ribosyl)-ATP. 1-(5-Phospho-D-ribosyl)-ATP + Diphosphate <=> ATP + 5-Phospho-alpha-D-ribose 1-diphosphate (R01071, EC 2.4.2.17). Catalysed by ATP phosphoribosyltransferase: hisG (OPV09_00550).
(2) 1-(5-Phospho-D-ribosyl)-ATP <=> Phosphoribosyl-AMP. Reaction R04035.
(3) Phosphoribosyl-AMP <=> 5-(5-Phospho-D-ribosylaminoformimino)-1-(5-phosphoribosyl)-imidazole-4-carboxamide. Phosphoribosyl-AMP + H2O <=> 5-(5-Phospho-D-ribosylaminoformimino)-1-(5-phosphoribosyl)-imidazole-4-carboxamide (R04037, EC 3.5.4.19). Catalysed by phosphoribosyl-AMP cyclohydrolase: hisI (OPV09_00510).
(4) 5-(5-Phospho-D-ribosylaminoformimino)-1-(5-phosphoribosyl)-imidazole-4-carboxamide <=> N-(5'-Phospho-D-1'-ribulosylformimino)-5-amino-1-(5''-phospho-D-ribosyl)-4-imidazolecarboxamide (R04640, EC 5.3.1.16). Catalysed by phosphoribosylformimino-5-aminoimidazole carboxamide ribotide isomerase: hisA (OPV09_00520).
(5) N-(5'-Phospho-D-1'-ribulosylformimino)-5-amino-1-(5''-phospho-D-ribosyl)-4-imidazolecarboxamide <=> D-erythro-1-(Imidazol-4-yl)glycerol 3-phosphate. N-(5'-Phospho-D-1'-ribulosylformimino)-5-amino-1-(5''-phospho-D-ribosyl)-4-imidazolecarboxamide + L-Glutamine <=> D-erythro-1-(Imidazol-4-yl)glycerol 3-phosphate + 1-(5'-Phosphoribosyl)-5-amino-4-imidazolecarboxamide + L-Glutamate (R04558, EC 4.3.2.10). Catalysed by imidazole glycerol-phosphate synthase subunit HisF: hisF (OPV09_00515); imidazole glycerol-phosphate synthase subunit HisH: hisH (OPV09_00525).
(6) D-erythro-1-(Imidazol-4-yl)glycerol 3-phosphate <=> 3-(Imidazol-4-yl)-2-oxopropyl phosphate. Reaction R03457.
(7) 3-(Imidazol-4-yl)-2-oxopropyl phosphate <=> L-Histidinol phosphate. L-Histidinol phosphate + 2-Oxoglutarate <=> 3-(Imidazol-4-yl)-2-oxopropyl phosphate + L-Glutamate (R03243, EC 2.6.1.9). Catalysed by histidinol-phosphate aminotransferase: hisC (OPV09_00535), hisC (OPV09_08005), hisC (OPV09_10340).
(8) L-Histidinol phosphate <=> L-Histidinol. Reaction R03013.
(9) L-Histidinol <=> L-Histidinal. L-Histidinol + NAD+ <=> L-Histidinal + NADH + H+ (R03012, EC 1.1.1.23). Catalysed by histidinol dehydrogenase: hisD (OPV09_00545).
(10) L-Histidinal <=> L-Histidine. L-Histidinal + H2O + NAD+ <=> L-Histidine + NADH + H+ (R01163, EC 1.1.1.23). Catalysed by histidinol dehydrogenase: hisD.

## Lysine biosynthesis, succinyl-DAP pathway, aspartate => lysine (module M00016, complete in this genome)
(1) L-Aspartate <=> 4-Phospho-L-aspartate. Reaction R00480.
(2) 4-Phospho-L-aspartate <=> L-Aspartate 4-semialdehyde. L-Aspartate 4-semialdehyde + Orthophosphate + NADP+ <=> 4-Phospho-L-aspartate + NADPH + H+ (R02291, EC 1.2.1.11). Catalysed by aspartate-semialdehyde dehydrogenase: asd (OPV09_22550).
(3) L-Aspartate 4-semialdehyde <=> (2S,4S)-4-Hydroxy-2,3,4,5-tetrahydrodipicolinate. L-Aspartate 4-semialdehyde + Pyruvate <=> (2S,4S)-4-Hydroxy-2,3,4,5-tetrahydrodipicolinate + H2O (R10147, EC 4.3.3.7). Catalysed by 4-hydroxy-tetrahydrodipicolinate synthase: dapA (OPV09_22865), dapA (OPV09_26045).
(4) (2S,4S)-4-Hydroxy-2,3,4,5-tetrahydrodipicolinate <=> 2,3,4,5-Tetrahydrodipicolinate. 2,3,4,5-Tetrahydrodipicolinate + NAD+ + H2O <=> (2S,4S)-4-Hydroxy-2,3,4,5-tetrahydrodipicolinate + NADH + H+ (R04198, EC 1.17.1.8). Catalysed by 4-hydroxy-tetrahydrodipicolinate reductase: dapB (OPV09_27605). Alternatively: 2,3,4,5-Tetrahydrodipicolinate + NADP+ + H2O <=> (2S,4S)-4-Hydroxy-2,3,4,5-tetrahydrodipicolinate + NADPH + H+ (R04199, EC 1.17.1.8). Catalysed by 4-hydroxy-tetrahydrodipicolinate reductase: dapB.
(5) 2,3,4,5-Tetrahydrodipicolinate <=> N-Succinyl-2-L-amino-6-oxoheptanedioate. Succinyl-CoA + 2,3,4,5-Tetrahydrodipicolinate + H2O <=> CoA + N-Succinyl-2-L-amino-6-oxoheptanedioate (R04365, EC 2.3.1.117). Catalysed by 2,3,4,5-tetrahydropyridine-2,6-dicarboxylate N-succinyltransferase: dapD (OPV09_20680).
(6) N-Succinyl-2-L-amino-6-oxoheptanedioate <=> N-Succinyl-LL-2,6-diaminoheptanedioate. Reaction R04475.
